Glyoxylate and dicarboxylate metabolism - Borrelia hermsii CC1
KEGG pathway bhi00630
Organism: Borrelia hermsii CC1 (Prokaryotes > Bacteria > Spirochaetota > Borrelia)
Genes are placed on KEGG's reference pathway by orthology. The organism may not use every step.
Only part of this genome's gene assignments is listed here.
Class: Metabolism > Carbohydrate metabolism

## Reactions
- Glycine => L-Serine. 5,10-Methylenetetrahydrofolate + Glycine + H2O <=> Tetrahydrofolate + L-Serine (R00945, EC 2.1.2.1). Catalysed by glycine hydroxymethyltransferase: glyA (L283_03005).
